Reactions with no subsystem in Komagataella phaffii GS115 (part 39 of 129)
Subsystem of modelPP_Amylase (edkerk/pcSecYeastSpecies), a genome-scale metabolic model of Komagataella phaffii GS115. It holds 18092 reactions and 849 genes.

6666. PAS_chr3_0602_ERAD2B
   PAS_chr3_0602_misf -> PAS_chr3_0602_misf_G1  (endoplasmic reticulum)

6667. PAS_chr3_0602_ER no real function3 (PAS_chr3_0602_ERAD3B)
   PAS_chr3_0602_misf_G1 -> PAS_chr3_0602_misf_G2  (endoplasmic reticulum)

6668. PAS_chr3_0602_ER no real function4 (PAS_chr3_0602_ERAD4B)
   PAS_chr3_0602_misf_G2 -> PAS_chr3_0602_misf_G3  (endoplasmic reticulum)

6669. PAS chr3 0602 GPImisfoldII (PAS_chr3_0602_ERAD5B)
   PAS_chr3_0602_misf_G3 -> PAS_chr3_0602_misf_G4  (endoplasmic reticulum)

6670. PAS chr3 0602 sec Ubc6p Ubc7p Hrd1p Hrd3p Der1p complex (PAS_chr3_0602_ERADM_sec_Ubc6p_Ubc7p_Hrd1p_Hrd3p_Der1p_complex)
   PAS_chr3_0602_misf_G4 -> PAS_chr3_0602_misf_G5  (endoplasmic reticulum)

6671. PAS_chr3_0602_ERADM2_sec_Ubc6p_Ubc7p_Doa10p_complex
   PAS_chr3_0602_misf_G4 -> PAS_chr3_0602_misf_G5  (endoplasmic reticulum)

6672. PAS_chr3_0602_cycle_accumulation
   PAS_chr3_0602_misf -> PAS_chr3_0602_misf2  (endoplasmic reticulum)

6673. PAS chr3 0602 cycle accumulation sec acc kar2p complex (PAS_chr3_0602_cycle_accumulation_sec_acc_Kar2p_complex)
   80 ATP + 80 H2O + PAS_chr3_0602_misf2 -> 80 ADP + 80 Phosphate + 80 H+ + PAS_chr3_0602_misfolding_acc  (endoplasmic reticulum)

6674. PAS chr3 0602 ERAD sec Dsk2p Rad23p Uba1p complex (PAS_chr3_0602_ERAD7C_sec_Dsk2p_Rad23p_Uba1p_complex)
   PAS_chr3_0602_misf_G6 -> PAS_chr3_0602_misfolding  (cytoplasm)

6675. PAS_chr3_0602_degradation_misfolding_c
   PAS_chr3_0602_misfolding -> PAS_chr3_0602_subunit  (cytoplasm)

6676. r_PAS_chr3_0602_subunit_degradation
   406 H2O + 406 ATP + PAS_chr3_0602_subunit -> 406 H+ + 406 Phosphate + 9 L-Glutamine + 11 L-Glutamate + 406 ADP + 5 L-Methionine + 22 L-Serine + 26 L-Alanine + 5 L-Aspartate + 17 Glycine + 7 L-Asparagine + 11 L-Arginine + 6 L-Tryptophan + 23 L-Phenylalanine + 20 L-Lysine + 25 L-Tyrosine + 18 L-Threonine + 5 L-Cysteine + 40 L-Leucine + 8 L-Histidine + 32 L-Valine + 8 L-Proline + 16 L-Isoleucine  (cytoplasm)

6677. PAS_chr3_0602_COPII_TransM_ERGL1B_sec_Sec12p_Sar1p_Sec23p_Sec24p_Bet1p_Bos1p_complex Pre budding complex forming for soluble proteins (PAS_chr3_0602_COPII_TransM_ERGL1B_sec_Sec12p_Sar1p_Sec23p_Sec24p_Bet1p_Bos1p_complex)
   H2O + GTP + PAS_chr3_0602 -> Phosphate + H+ + GDP + PAS_chr3_0602_COP_coated  (endoplasmic reticulum)

6678. PAS_chr3_0602_COPII_TransM_ERGL1B_sec_Sec12p_Sar1p_Shl23p_Lst1p_Bet1p_Bos1p_complex Pre budding complex forming for soluble proteins (PAS_chr3_0602_COPII_TransM_ERGL1B_sec_Sec12p_Sar1p_Shl23p_Lst1p_Bet1p_Bos1p_complex)
   H2O + GTP + PAS_chr3_0602 -> Phosphate + H+ + GDP + PAS_chr3_0602_COP_coated  (endoplasmic reticulum)

6679. PAS_chr3_0602 Mature (PAS_chr3_0602_Mature)
   PAS_chr3_0602 -> PAS_chr3_0602_mature  (Golgi)

6680. PAS_chr3_0615 folding into m (PAS_chr3_0615_folding_m)
   PAS_chr3_0615_peptide -> PAS_chr3_0615_folding  (mitochondrion)

6681. PAS_chr3_0615 Misfolding (PAS_chr3_0615_misfold_m)
   PAS_chr3_0615_folding -> PAS_chr3_0615_misfolding  (mitochondrion)

6682. PAS_chr3_0615 Misfolding (PAS_chr3_0615_degradation_misfolding_m)
   PAS_chr3_0615_misfolding -> PAS_chr3_0615_subunit  (mitochondrion)

6683. PAS_chr3_0619 folding into m (PAS_chr3_0619_folding_m)
   PAS_chr3_0619_peptide -> PAS_chr3_0619_folding  (mitochondrion)

6684. PAS_chr3_0619 Misfolding (PAS_chr3_0619_misfold_m)
   PAS_chr3_0619_folding -> PAS_chr3_0619_misfolding  (mitochondrion)

6685. PAS_chr3_0619 Misfolding (PAS_chr3_0619_degradation_misfolding_m)
   PAS_chr3_0619_misfolding -> PAS_chr3_0619_subunit  (mitochondrion)

6686. PAS chr3 0620 ERAD misfold sec Kar2p complex (PAS_chr3_0620_misfold_ERAD_sec_Kar2p_complex)
   9 ATP + 9 H2O + PAS_chr3_0620 -> 9 ADP + 9 Phosphate + 9 H+ + PAS_chr3_0620_misf  (endoplasmic reticulum)

6687. PAS_chr3_0620_ERAD2B
   PAS_chr3_0620_misf -> PAS_chr3_0620_misf_G1  (endoplasmic reticulum)

6688. PAS_chr3_0620_ER no real function3 (PAS_chr3_0620_ERAD3B)
   PAS_chr3_0620_misf_G1 -> PAS_chr3_0620_misf_G2  (endoplasmic reticulum)

6689. PAS_chr3_0620_ER no real function4 (PAS_chr3_0620_ERAD4B)
   PAS_chr3_0620_misf_G2 -> PAS_chr3_0620_misf_G3  (endoplasmic reticulum)

6690. PAS chr3 0620 GPImisfoldII (PAS_chr3_0620_ERAD5B)
   PAS_chr3_0620_misf_G3 -> PAS_chr3_0620_misf_G4  (endoplasmic reticulum)

6691. PAS chr3 0620 sec Ubc6p Ubc7p Hrd1p Hrd3p Der1p complex (PAS_chr3_0620_ERADM_sec_Ubc6p_Ubc7p_Hrd1p_Hrd3p_Der1p_complex)
   PAS_chr3_0620_misf_G4 -> PAS_chr3_0620_misf_G5  (endoplasmic reticulum)

6692. PAS_chr3_0620_ERADM2_sec_Ubc6p_Ubc7p_Doa10p_complex
   PAS_chr3_0620_misf_G4 -> PAS_chr3_0620_misf_G5  (endoplasmic reticulum)

6693. PAS_chr3_0620_cycle_accumulation
   PAS_chr3_0620_misf -> PAS_chr3_0620_misf2  (endoplasmic reticulum)

6694. PAS chr3 0620 cycle accumulation sec acc kar2p complex (PAS_chr3_0620_cycle_accumulation_sec_acc_Kar2p_complex)
   90 ATP + 90 H2O + PAS_chr3_0620_misf2 -> 90 ADP + 90 Phosphate + 90 H+ + PAS_chr3_0620_misfolding_acc  (endoplasmic reticulum)

6695. PAS chr3 0620 ERAD sec Dsk2p Rad23p Uba1p complex (PAS_chr3_0620_ERAD7C_sec_Dsk2p_Rad23p_Uba1p_complex)
   PAS_chr3_0620_misf_G6 -> PAS_chr3_0620_misfolding  (cytoplasm)

6696. PAS_chr3_0620_degradation_misfolding_c
   PAS_chr3_0620_misfolding -> PAS_chr3_0620_subunit  (cytoplasm)

6697. r_PAS_chr3_0620_subunit_degradation
   461 H2O + 461 ATP + PAS_chr3_0620_subunit -> 461 H+ + 461 Phosphate + 13 L-Glutamine + 23 L-Glutamate + 461 ADP + 5 L-Methionine + 27 L-Serine + 20 L-Alanine + 24 L-Aspartate + 18 Glycine + 23 L-Asparagine + 11 L-Arginine + 7 L-Tryptophan + 17 L-Phenylalanine + 30 L-Lysine + 15 L-Tyrosine + 17 L-Threonine + 35 L-Leucine + 6 L-Histidine + 19 L-Valine + 17 L-Proline + 29 L-Isoleucine  (cytoplasm)

6698. PAS_chr3_0620_COPII_TransM_ERGL1B_sec_Sec12p_Sar1p_Sec23p_Sec24p_Bet1p_Bos1p_complex Pre budding complex forming for soluble proteins (PAS_chr3_0620_COPII_TransM_ERGL1B_sec_Sec12p_Sar1p_Sec23p_Sec24p_Bet1p_Bos1p_complex)
   H2O + GTP + PAS_chr3_0620 -> Phosphate + H+ + GDP + PAS_chr3_0620_COP_coated  (endoplasmic reticulum)

6699. PAS_chr3_0620_COPII_TransM_ERGL1B_sec_Sec12p_Sar1p_Shl23p_Lst1p_Bet1p_Bos1p_complex Pre budding complex forming for soluble proteins (PAS_chr3_0620_COPII_TransM_ERGL1B_sec_Sec12p_Sar1p_Shl23p_Lst1p_Bet1p_Bos1p_complex)
   H2O + GTP + PAS_chr3_0620 -> Phosphate + H+ + GDP + PAS_chr3_0620_COP_coated  (endoplasmic reticulum)

6700. PAS_chr3_0620 Mature (PAS_chr3_0620_Mature)
   PAS_chr3_0620 -> PAS_chr3_0620_mature  (Golgi)

6701. PAS_chr3_0623 folding into m (PAS_chr3_0623_folding_m)
   PAS_chr3_0623_peptide -> PAS_chr3_0623_folding  (mitochondrion)

6702. PAS_chr3_0623 Misfolding (PAS_chr3_0623_misfold_m)
   PAS_chr3_0623_folding -> PAS_chr3_0623_misfolding  (mitochondrion)

6703. PAS_chr3_0623 Misfolding (PAS_chr3_0623_degradation_misfolding_m)
   PAS_chr3_0623_misfolding -> PAS_chr3_0623_subunit  (mitochondrion)

6704. PAS_chr3_0631 folding into m (PAS_chr3_0631_folding_m)
   PAS_chr3_0631_peptide -> PAS_chr3_0631_folding  (mitochondrion)

6705. PAS_chr3_0631 Misfolding (PAS_chr3_0631_misfold_m)
   PAS_chr3_0631_folding -> PAS_chr3_0631_misfolding  (mitochondrion)

6706. PAS_chr3_0631 Misfolding (PAS_chr3_0631_degradation_misfolding_m)
   PAS_chr3_0631_misfolding -> PAS_chr3_0631_subunit  (mitochondrion)

6707. PAS_chr3_0647 folding into m (PAS_chr3_0647_folding_m)
   PAS_chr3_0647_peptide -> PAS_chr3_0647_folding  (mitochondrion)

6708. PAS_chr3_0647 Misfolding (PAS_chr3_0647_misfold_m)
   PAS_chr3_0647_folding -> PAS_chr3_0647_misfolding  (mitochondrion)

6709. PAS_chr3_0647 Misfolding (PAS_chr3_0647_degradation_misfolding_m)
   PAS_chr3_0647_misfolding -> PAS_chr3_0647_subunit  (mitochondrion)

6710. PAS_chr3_0649_degradation_misfolding_c
   PAS_chr3_0649_misfolding -> PAS_chr3_0649_subunit  (cytoplasm)

6711. r_PAS_chr3_0649_subunit_degradation
   664 H2O + 664 ATP + PAS_chr3_0649_subunit -> 664 H+ + 664 Phosphate + 13 L-Glutamine + 11 L-Glutamate + 664 ADP + 18 L-Methionine + 45 L-Serine + 35 L-Alanine + 20 L-Aspartate + 45 Glycine + 18 L-Asparagine + 16 L-Arginine + 15 L-Tryptophan + 39 L-Phenylalanine + 18 L-Lysine + 21 L-Tyrosine + 24 L-Threonine + 6 L-Cysteine + 50 L-Leucine + 9 L-Histidine + 38 L-Valine + 26 L-Proline + 45 L-Isoleucine  (cytoplasm)

6712. PAS chr3 0649 M8 GLNG Golgi N linked glycosylation I sec Och1p complex (PAS_chr3_0649_GLNG_Golgi_N_linked_glycosylation_I_sec_Och1p_complex)
   GDP-D-mannose + PAS_chr3_0649_M8 -> GDP + PAS_chr3_0649_M8_GNG_G1  (Golgi)

6713. PAS chr3 0649 M8 GLNG Golgi N linked glycosylation II sec MPOLI complex (PAS_chr3_0649_GLNG_Golgi_N_linked_glycosylation_II_sec_MPOLI_complex)
   1.8 GDP-D-mannose + PAS_chr3_0649_M8_GNG_G1 -> 1.8 GDP + PAS_chr3_0649_M8_GNG_G2  (Golgi)

6714. PAS chr3 0649 M8 GLNG Golgi N linked glycosylation III sec MPoLII complex (PAS_chr3_0649_GLNG_Golgi_N_linked_glycosylation_III_sec_MPoLII_complex)
   6 GDP-D-mannose + PAS_chr3_0649_M8_GNG_G2 -> 6 GDP + PAS_chr3_0649_M8_GNG_G3  (Golgi)

6715. PAS chr3 0649 M8 GLNG Golgi N linked glycosylation II sec Mnn2pA complex (PAS_chr3_0649_GLNG_Golgi_N_linked_glycosylation_II_sec_Mnn2pA_complex)
   0.2 GDP-D-mannose + PAS_chr3_0649_M8_GNG_G3 -> 0.2 GDP + PAS_chr3_0649_M8_GNG_G4  (Golgi)

6716. PAS_chr3_0649_M8_GNG_G4 Mature (PAS_chr3_0649_Mature)
   PAS_chr3_0649_M8_GNG_G4 -> PAS_chr3_0649_M8_GNG_G4_mature  (Golgi)

6717. PAS chr3 0649 M8 GLNG Golgi N linked glycosylation II sec Mnn2pB complex (PAS_chr3_0649_GLNG_Golgi_N_linked_glycosylation_II_sec_Mnn2pB_complex)
   0.2 GDP-D-mannose + PAS_chr3_0649_M8_GNG_G3 -> 0.2 GDP + PAS_chr3_0649_M8_GNG_G4  (Golgi)

6718. PAS chr3 0649 M8 GLNG Golgi N linked glycosylation II sec Mnn2pC complex (PAS_chr3_0649_GLNG_Golgi_N_linked_glycosylation_II_sec_Mnn2pC_complex)
   0.2 GDP-D-mannose + PAS_chr3_0649_M8_GNG_G3 -> 0.2 GDP + PAS_chr3_0649_M8_GNG_G4  (Golgi)

6719. PAS_chr3_0651 folding into n (PAS_chr3_0651_folding_n)
   PAS_chr3_0651_peptide -> PAS_chr3_0651_folding  (nucleus)

6720. PAS_chr3_0651 Misfolding (PAS_chr3_0651_misfold_n)
   PAS_chr3_0651_folding -> PAS_chr3_0651_misfolding  (nucleus)

6721. PAS_chr3_0651 Misfolding (PAS_chr3_0651_degradation_misfolding_n)
   PAS_chr3_0651_misfolding -> PAS_chr3_0651_subunit  (nucleus)

6722. PAS_chr3_0659 folding into m (PAS_chr3_0659_folding_m)
   PAS_chr3_0659_peptide -> PAS_chr3_0659_folding  (mitochondrion)

6723. PAS_chr3_0659 Misfolding (PAS_chr3_0659_misfold_m)
   PAS_chr3_0659_folding -> PAS_chr3_0659_misfolding  (mitochondrion)

6724. PAS_chr3_0659 Misfolding (PAS_chr3_0659_degradation_misfolding_m)
   PAS_chr3_0659_misfolding -> PAS_chr3_0659_subunit  (mitochondrion)

6725. PAS_chr3_0674_degradation_misfolding_c
   PAS_chr3_0674_misfolding -> PAS_chr3_0674_subunit  (cytoplasm)

6726. r_PAS_chr3_0674_subunit_degradation
   664 H2O + 664 ATP + PAS_chr3_0674_subunit -> 664 H+ + 664 Phosphate + 14 L-Glutamine + 39 L-Glutamate + 664 ADP + 8 L-Methionine + 38 L-Serine + 31 L-Alanine + 28 L-Aspartate + 43 Glycine + 23 L-Asparagine + 26 L-Arginine + 4 L-Tryptophan + 23 L-Phenylalanine + 29 L-Lysine + 24 L-Tyrosine + 25 L-Threonine + 8 L-Cysteine + 55 L-Leucine + 11 L-Histidine + 40 L-Valine + 16 L-Proline + 27 L-Isoleucine  (cytoplasm)

6727. PAS chr3 0674 M8 GLNG Golgi N linked glycosylation I sec Och1p complex (PAS_chr3_0674_GLNG_Golgi_N_linked_glycosylation_I_sec_Och1p_complex)
   2 GDP-D-mannose + PAS_chr3_0674_M8 -> 2 GDP + PAS_chr3_0674_M8_GNG_G1  (Golgi)

6728. PAS chr3 0674 M8 GLNG Golgi N linked glycosylation II sec MPOLI complex (PAS_chr3_0674_GLNG_Golgi_N_linked_glycosylation_II_sec_MPOLI_complex)
   3.6 GDP-D-mannose + PAS_chr3_0674_M8_GNG_G1 -> 3.6 GDP + PAS_chr3_0674_M8_GNG_G2  (Golgi)

6729. PAS chr3 0674 M8 GLNG Golgi N linked glycosylation III sec MPoLII complex (PAS_chr3_0674_GLNG_Golgi_N_linked_glycosylation_III_sec_MPoLII_complex)
   12 GDP-D-mannose + PAS_chr3_0674_M8_GNG_G2 -> 12 GDP + PAS_chr3_0674_M8_GNG_G3  (Golgi)

6730. PAS chr3 0674 M8 GLNG Golgi N linked glycosylation II sec Mnn2pA complex (PAS_chr3_0674_GLNG_Golgi_N_linked_glycosylation_II_sec_Mnn2pA_complex)
   0.4 GDP-D-mannose + PAS_chr3_0674_M8_GNG_G3 -> 0.4 GDP + PAS_chr3_0674_M8_GNG_G4  (Golgi)

6731. PAS_chr3_0674_M8_GNG_G4 Mature (PAS_chr3_0674_Mature)
   PAS_chr3_0674_M8_GNG_G4 -> PAS_chr3_0674_M8_GNG_G4_mature  (Golgi)

6732. PAS chr3 0674 M8 GLNG Golgi N linked glycosylation II sec Mnn2pB complex (PAS_chr3_0674_GLNG_Golgi_N_linked_glycosylation_II_sec_Mnn2pB_complex)
   0.4 GDP-D-mannose + PAS_chr3_0674_M8_GNG_G3 -> 0.4 GDP + PAS_chr3_0674_M8_GNG_G4  (Golgi)

6733. PAS chr3 0674 M8 GLNG Golgi N linked glycosylation II sec Mnn2pC complex (PAS_chr3_0674_GLNG_Golgi_N_linked_glycosylation_II_sec_Mnn2pC_complex)
   0.4 GDP-D-mannose + PAS_chr3_0674_M8_GNG_G3 -> 0.4 GDP + PAS_chr3_0674_M8_GNG_G4  (Golgi)

6734. PAS_chr3_0703 folding into m (PAS_chr3_0703_folding_m)
   PAS_chr3_0703_peptide -> PAS_chr3_0703_folding  (mitochondrion)

6735. PAS_chr3_0703 Misfolding (PAS_chr3_0703_misfold_m)
   PAS_chr3_0703_folding -> PAS_chr3_0703_misfolding  (mitochondrion)

6736. PAS_chr3_0703 Misfolding (PAS_chr3_0703_degradation_misfolding_m)
   PAS_chr3_0703_misfolding -> PAS_chr3_0703_subunit  (mitochondrion)

6737. PAS_chr3_0707 folding into n (PAS_chr3_0707_folding_n)
   PAS_chr3_0707_peptide -> PAS_chr3_0707_folding  (nucleus)

6738. PAS_chr3_0707 Misfolding (PAS_chr3_0707_misfold_n)
   PAS_chr3_0707_folding -> PAS_chr3_0707_misfolding  (nucleus)

6739. PAS_chr3_0707 Misfolding (PAS_chr3_0707_degradation_misfolding_n)
   PAS_chr3_0707_misfolding -> PAS_chr3_0707_subunit  (nucleus)

6740. PAS_chr3_0733_degradation_misfolding_c
   PAS_chr3_0733_misfolding -> PAS_chr3_0733_subunit  (cytoplasm)

6741. r_PAS_chr3_0733_subunit_degradation
   702 H2O + 702 ATP + PAS_chr3_0733_subunit -> 702 H+ + 702 Phosphate + 6 L-Glutamine + 27 L-Glutamate + 702 ADP + 13 L-Methionine + 42 L-Serine + 29 L-Alanine + 32 L-Aspartate + 45 Glycine + 21 L-Asparagine + 28 L-Arginine + 4 L-Tryptophan + 27 L-Phenylalanine + 37 L-Lysine + 28 L-Tyrosine + 35 L-Threonine + 13 L-Cysteine + 52 L-Leucine + 9 L-Histidine + 32 L-Valine + 25 L-Proline + 36 L-Isoleucine  (cytoplasm)

6742. PAS chr3 0733 OG M1 M8 GLNG Golgi N linked glycosylation I sec Och1p complex (PAS_chr3_0733_GLNG_Golgi_N_linked_glycosylation_I_sec_Och1p_complex)
   2 GDP-D-mannose + PAS_chr3_0733_OG_M1_M8 -> 2 GDP + PAS_chr3_0733_OG_M1_M8_GNG_G1  (Golgi)

6743. PAS chr3 0733 OG M1 M8 GLNG Golgi N linked glycosylation II sec MPOLI complex (PAS_chr3_0733_GLNG_Golgi_N_linked_glycosylation_II_sec_MPOLI_complex)
   3.6 GDP-D-mannose + PAS_chr3_0733_OG_M1_M8_GNG_G1 -> 3.6 GDP + PAS_chr3_0733_OG_M1_M8_GNG_G2  (Golgi)

6744. PAS chr3 0733 OG M1 M8 GLNG Golgi N linked glycosylation III sec MPoLII complex (PAS_chr3_0733_GLNG_Golgi_N_linked_glycosylation_III_sec_MPoLII_complex)
   12 GDP-D-mannose + PAS_chr3_0733_OG_M1_M8_GNG_G2 -> 12 GDP + PAS_chr3_0733_OG_M1_M8_GNG_G3  (Golgi)

6745. PAS chr3 0733 OG M1 M8 GLNG Golgi N linked glycosylation II sec Mnn2pA complex (PAS_chr3_0733_GLNG_Golgi_N_linked_glycosylation_II_sec_Mnn2pA_complex)
   0.4 GDP-D-mannose + PAS_chr3_0733_OG_M1_M8_GNG_G3 -> 0.4 GDP + PAS_chr3_0733_OG_M1_M8_GNG_G4  (Golgi)

6746. PAS chr3 0733 OG M1 M8 GNG G4 GLOG Golgi O linked manosylation I sec KTR complex (PAS_chr3_0733_GLOG_Golgi_O_linked_manosylation_I_sec_KTR_complex)
   2 GDP-D-mannose + PAS_chr3_0733_OG_M1_M8_GNG_G4 -> 2 GDP + PAS_chr3_0733_OG_M1_M8_GNG_G4_GOG_G1  (Golgi)

6747. PAS_chr3_0733_OG_M1_M8_GNG_G4_GOG_G1 Mature (PAS_chr3_0733_Mature)
   PAS_chr3_0733_OG_M1_M8_GNG_G4_GOG_G1 -> PAS_chr3_0733_OG_M1_M8_GNG_G4_GOG_G1_mature  (Golgi)

6748. PAS chr3 0733 OG M1 M8 GLNG Golgi N linked glycosylation II sec Mnn2pB complex (PAS_chr3_0733_GLNG_Golgi_N_linked_glycosylation_II_sec_Mnn2pB_complex)
   0.4 GDP-D-mannose + PAS_chr3_0733_OG_M1_M8_GNG_G3 -> 0.4 GDP + PAS_chr3_0733_OG_M1_M8_GNG_G4  (Golgi)

6749. PAS chr3 0733 OG M1 M8 GLNG Golgi N linked glycosylation II sec Mnn2pC complex (PAS_chr3_0733_GLNG_Golgi_N_linked_glycosylation_II_sec_Mnn2pC_complex)
   0.4 GDP-D-mannose + PAS_chr3_0733_OG_M1_M8_GNG_G3 -> 0.4 GDP + PAS_chr3_0733_OG_M1_M8_GNG_G4  (Golgi)

6750. PAS chr3 0735 ERAD misfold sec Kar2p complex (PAS_chr3_0735_misfold_ERAD_sec_Kar2p_complex)
   11 ATP + 11 H2O + PAS_chr3_0735 -> 11 ADP + 11 Phosphate + 11 H+ + PAS_chr3_0735_misf  (endoplasmic reticulum)

6751. PAS_chr3_0735_ERAD2B
   PAS_chr3_0735_misf -> PAS_chr3_0735_misf_G1  (endoplasmic reticulum)

6752. PAS_chr3_0735_ER no real function3 (PAS_chr3_0735_ERAD3B)
   PAS_chr3_0735_misf_G1 -> PAS_chr3_0735_misf_G2  (endoplasmic reticulum)

6753. PAS_chr3_0735_ER no real function4 (PAS_chr3_0735_ERAD4B)
   PAS_chr3_0735_misf_G2 -> PAS_chr3_0735_misf_G3  (endoplasmic reticulum)

6754. PAS chr3 0735 GPImisfoldII (PAS_chr3_0735_ERAD5B)
   PAS_chr3_0735_misf_G3 -> PAS_chr3_0735_misf_G4  (endoplasmic reticulum)

6755. PAS chr3 0735 sec Ubc6p Ubc7p Hrd1p Hrd3p Der1p complex (PAS_chr3_0735_ERADM_sec_Ubc6p_Ubc7p_Hrd1p_Hrd3p_Der1p_complex)
   PAS_chr3_0735_misf_G4 -> PAS_chr3_0735_misf_G5  (endoplasmic reticulum)

6756. PAS_chr3_0735_ERADM2_sec_Ubc6p_Ubc7p_Doa10p_complex
   PAS_chr3_0735_misf_G4 -> PAS_chr3_0735_misf_G5  (endoplasmic reticulum)

6757. PAS_chr3_0735_cycle_accumulation
   PAS_chr3_0735_misf -> PAS_chr3_0735_misf2  (endoplasmic reticulum)

6758. PAS chr3 0735 cycle accumulation sec acc kar2p complex (PAS_chr3_0735_cycle_accumulation_sec_acc_Kar2p_complex)
   110 ATP + 110 H2O + PAS_chr3_0735_misf2 -> 110 ADP + 110 Phosphate + 110 H+ + PAS_chr3_0735_misfolding_acc  (endoplasmic reticulum)

6759. PAS chr3 0735 ERAD sec Dsk2p Rad23p Uba1p complex (PAS_chr3_0735_ERAD7C_sec_Dsk2p_Rad23p_Uba1p_complex)
   PAS_chr3_0735_misf_G6 -> PAS_chr3_0735_misfolding  (cytoplasm)

6760. PAS_chr3_0735_degradation_misfolding_c
   PAS_chr3_0735_misfolding -> PAS_chr3_0735_subunit  (cytoplasm)

6761. r_PAS_chr3_0735_subunit_degradation
   526 H2O + 526 ATP + PAS_chr3_0735_subunit -> 526 H+ + 526 Phosphate + 4 L-Glutamine + 12 L-Glutamate + 526 ADP + 16 L-Methionine + 36 L-Serine + 27 L-Alanine + 23 L-Aspartate + 18 Glycine + 16 L-Asparagine + 14 L-Arginine + 14 L-Tryptophan + 31 L-Phenylalanine + 16 L-Lysine + 19 L-Tyrosine + 19 L-Threonine + 10 L-Cysteine + 41 L-Leucine + 12 L-Histidine + 30 L-Valine + 20 L-Proline + 28 L-Isoleucine  (cytoplasm)

6762. PAS_chr3_0735_COPII_TransM_ERGL1B_sec_Sec12p_Sar1p_Sec23p_Sec24p_Bet1p_Bos1p_complex Pre budding complex forming for soluble proteins (PAS_chr3_0735_COPII_TransM_ERGL1B_sec_Sec12p_Sar1p_Sec23p_Sec24p_Bet1p_Bos1p_complex)
   H2O + GTP + PAS_chr3_0735 -> Phosphate + H+ + GDP + PAS_chr3_0735_COP_coated  (endoplasmic reticulum)

6763. PAS_chr3_0735_COPII_TransM_ERGL1B_sec_Sec12p_Sar1p_Shl23p_Lst1p_Bet1p_Bos1p_complex Pre budding complex forming for soluble proteins (PAS_chr3_0735_COPII_TransM_ERGL1B_sec_Sec12p_Sar1p_Shl23p_Lst1p_Bet1p_Bos1p_complex)
   H2O + GTP + PAS_chr3_0735 -> Phosphate + H+ + GDP + PAS_chr3_0735_COP_coated  (endoplasmic reticulum)

6764. PAS_chr3_0735 Mature (PAS_chr3_0735_Mature)
   PAS_chr3_0735 -> PAS_chr3_0735_mature  (Golgi)

6765. PAS_chr3_0741_degradation_misfolding_c
   PAS_chr3_0741_misfolding -> PAS_chr3_0741_subunit  (cytoplasm)

6766. r_PAS_chr3_0741_subunit_degradation
   581 H2O + 581 ATP + PAS_chr3_0741_subunit -> 581 H+ + 581 Phosphate + 8 L-Glutamine + 31 L-Glutamate + 581 ADP + 5 L-Methionine + 45 L-Serine + 26 L-Alanine + 23 L-Aspartate + 21 Glycine + 21 L-Asparagine + 14 L-Arginine + 6 L-Tryptophan + 22 L-Phenylalanine + 31 L-Lysine + 27 L-Tyrosine + 25 L-Threonine + 44 L-Leucine + 6 L-Histidine + 35 L-Valine + 25 L-Proline + 33 L-Isoleucine  (cytoplasm)

6767. PAS chr3 0741 M8 GLNG Golgi N linked glycosylation I sec Och1p complex (PAS_chr3_0741_GLNG_Golgi_N_linked_glycosylation_I_sec_Och1p_complex)
   3 GDP-D-mannose + PAS_chr3_0741_M8 -> 3 GDP + PAS_chr3_0741_M8_GNG_G1  (Golgi)

6768. PAS chr3 0741 M8 GLNG Golgi N linked glycosylation II sec MPOLI complex (PAS_chr3_0741_GLNG_Golgi_N_linked_glycosylation_II_sec_MPOLI_complex)
   5.4 GDP-D-mannose + PAS_chr3_0741_M8_GNG_G1 -> 5.4 GDP + PAS_chr3_0741_M8_GNG_G2  (Golgi)

6769. PAS chr3 0741 M8 GLNG Golgi N linked glycosylation III sec MPoLII complex (PAS_chr3_0741_GLNG_Golgi_N_linked_glycosylation_III_sec_MPoLII_complex)
   18 GDP-D-mannose + PAS_chr3_0741_M8_GNG_G2 -> 18 GDP + PAS_chr3_0741_M8_GNG_G3  (Golgi)

6770. PAS chr3 0741 M8 GLNG Golgi N linked glycosylation II sec Mnn2pA complex (PAS_chr3_0741_GLNG_Golgi_N_linked_glycosylation_II_sec_Mnn2pA_complex)
   0.6 GDP-D-mannose + PAS_chr3_0741_M8_GNG_G3 -> 0.6 GDP + PAS_chr3_0741_M8_GNG_G4  (Golgi)

6771. PAS_chr3_0741_M8_GNG_G4 Mature (PAS_chr3_0741_Mature)
   PAS_chr3_0741_M8_GNG_G4 -> PAS_chr3_0741_M8_GNG_G4_mature  (Golgi)

6772. PAS chr3 0741 M8 GLNG Golgi N linked glycosylation II sec Mnn2pB complex (PAS_chr3_0741_GLNG_Golgi_N_linked_glycosylation_II_sec_Mnn2pB_complex)
   0.6 GDP-D-mannose + PAS_chr3_0741_M8_GNG_G3 -> 0.6 GDP + PAS_chr3_0741_M8_GNG_G4  (Golgi)

6773. PAS chr3 0741 M8 GLNG Golgi N linked glycosylation II sec Mnn2pC complex (PAS_chr3_0741_GLNG_Golgi_N_linked_glycosylation_II_sec_Mnn2pC_complex)
   0.6 GDP-D-mannose + PAS_chr3_0741_M8_GNG_G3 -> 0.6 GDP + PAS_chr3_0741_M8_GNG_G4  (Golgi)

6774. PAS_chr3_0745_DSB_PDI_BIP_NEFS_complex Formation of folding complex with Kar2ATP and disulfide bond formation (PAS_chr3_0745_DSB_sec_BIP_NEFS_complex)
   1.5 ATP + 1.5 H2O + PAS_chr3_0745 -> 1.5 ADP + 1.5 Phosphate + 1.5 H+ + PAS_chr3_0745_Kar2ATPcplx  (endoplasmic reticulum)

6775. PAS chr3 0745 DSB ERAD sec Dsk2p Rad23p Uba1p complex (PAS_chr3_0745_ERAD7C_sec_Dsk2p_Rad23p_Uba1p_complex)
   PAS_chr3_0745_DSB_misf_G6 -> PAS_chr3_0745_misfolding  (cytoplasm)

6776. PAS_chr3_0745_degradation_misfolding_c
   PAS_chr3_0745_misfolding -> PAS_chr3_0745_subunit  (cytoplasm)

6777. r_PAS_chr3_0745_subunit_degradation
   78 H2O + 78 ATP + PAS_chr3_0745_subunit -> 78 H+ + 78 Phosphate + 5 L-Glutamine + 4 L-Glutamate + 78 ADP + 3 L-Methionine + 4 L-Serine + 3 L-Alanine + 5 L-Aspartate + 4 Glycine + 2 L-Asparagine + L-Arginine + 2 L-Phenylalanine + 8 L-Lysine + L-Tyrosine + L-Threonine + 6 L-Cysteine + 3 L-Leucine + 2 L-Valine + 5 L-Proline + 2 L-Isoleucine  (cytoplasm)

6778. PAS_chr3_0745_DSB Mature (PAS_chr3_0745_Mature)
   PAS_chr3_0745_DSB -> PAS_chr3_0745_DSB_mature  (Golgi)

6779. PAS_chr3_0756_degradation_misfolding_c
   PAS_chr3_0756_misfolding -> PAS_chr3_0756_subunit  (cytoplasm)

6780. r_PAS_chr3_0756_subunit_degradation
   370 H2O + 370 ATP + PAS_chr3_0756_subunit -> 370 H+ + 370 Phosphate + 6 L-Glutamine + 13 L-Glutamate + 370 ADP + 9 L-Methionine + 27 L-Serine + 19 L-Alanine + 6 L-Aspartate + 23 Glycine + 8 L-Asparagine + 16 L-Arginine + 3 L-Tryptophan + 18 L-Phenylalanine + 16 L-Lysine + 13 L-Tyrosine + 21 L-Threonine + 2 L-Cysteine + 28 L-Leucine + 8 L-Histidine + 17 L-Valine + 10 L-Proline + 23 L-Isoleucine  (cytoplasm)

6781. PAS chr3 0756 M8 GLNG Golgi N linked glycosylation I sec Och1p complex (PAS_chr3_0756_GLNG_Golgi_N_linked_glycosylation_I_sec_Och1p_complex)
   GDP-D-mannose + PAS_chr3_0756_M8 -> GDP + PAS_chr3_0756_M8_GNG_G1  (Golgi)

6782. PAS chr3 0756 M8 GLNG Golgi N linked glycosylation II sec MPOLI complex (PAS_chr3_0756_GLNG_Golgi_N_linked_glycosylation_II_sec_MPOLI_complex)
   1.8 GDP-D-mannose + PAS_chr3_0756_M8_GNG_G1 -> 1.8 GDP + PAS_chr3_0756_M8_GNG_G2  (Golgi)

6783. PAS chr3 0756 M8 GLNG Golgi N linked glycosylation III sec MPoLII complex (PAS_chr3_0756_GLNG_Golgi_N_linked_glycosylation_III_sec_MPoLII_complex)
   6 GDP-D-mannose + PAS_chr3_0756_M8_GNG_G2 -> 6 GDP + PAS_chr3_0756_M8_GNG_G3  (Golgi)

6784. PAS chr3 0756 M8 GLNG Golgi N linked glycosylation II sec Mnn2pA complex (PAS_chr3_0756_GLNG_Golgi_N_linked_glycosylation_II_sec_Mnn2pA_complex)
   0.2 GDP-D-mannose + PAS_chr3_0756_M8_GNG_G3 -> 0.2 GDP + PAS_chr3_0756_M8_GNG_G4  (Golgi)

6785. PAS_chr3_0756_M8_GNG_G4 Mature (PAS_chr3_0756_Mature)
   PAS_chr3_0756_M8_GNG_G4 -> PAS_chr3_0756_M8_GNG_G4_mature  (Golgi)

6786. PAS chr3 0756 M8 GLNG Golgi N linked glycosylation II sec Mnn2pB complex (PAS_chr3_0756_GLNG_Golgi_N_linked_glycosylation_II_sec_Mnn2pB_complex)
   0.2 GDP-D-mannose + PAS_chr3_0756_M8_GNG_G3 -> 0.2 GDP + PAS_chr3_0756_M8_GNG_G4  (Golgi)

6787. PAS chr3 0756 M8 GLNG Golgi N linked glycosylation II sec Mnn2pC complex (PAS_chr3_0756_GLNG_Golgi_N_linked_glycosylation_II_sec_Mnn2pC_complex)
   0.2 GDP-D-mannose + PAS_chr3_0756_M8_GNG_G3 -> 0.2 GDP + PAS_chr3_0756_M8_GNG_G4  (Golgi)

6788. PAS chr3 0763 ERAD misfold sec Kar2p complex (PAS_chr3_0763_misfold_ERAD_sec_Kar2p_complex)
   7 ATP + 7 H2O + PAS_chr3_0763 -> 7 ADP + 7 Phosphate + 7 H+ + PAS_chr3_0763_misf  (endoplasmic reticulum)

6789. PAS_chr3_0763_ERAD2B
   PAS_chr3_0763_misf -> PAS_chr3_0763_misf_G1  (endoplasmic reticulum)

6790. PAS_chr3_0763_ER no real function3 (PAS_chr3_0763_ERAD3B)
   PAS_chr3_0763_misf_G1 -> PAS_chr3_0763_misf_G2  (endoplasmic reticulum)

6791. PAS_chr3_0763_ER no real function4 (PAS_chr3_0763_ERAD4B)
   PAS_chr3_0763_misf_G2 -> PAS_chr3_0763_misf_G3  (endoplasmic reticulum)

6792. PAS chr3 0763 GPImisfoldII (PAS_chr3_0763_ERAD5B)
   PAS_chr3_0763_misf_G3 -> PAS_chr3_0763_misf_G4  (endoplasmic reticulum)

6793. PAS_chr3_0763_Survaliancecplx formation of misfoled protein_Yos9p_Hrd3p_Hrd1p_Usa1p_Der1p (PAS_chr3_0763_ERADL_sec_Ubc6p_Ubc7p_Yos9p_Hrd1p_Hrd3p_Der1p_Usa1p_complex)
   PAS_chr3_0763_misf_G4 -> PAS_chr3_0763_misf_G5  (endoplasmic reticulum)

6794. PAS_chr3_0763_cycle_accumulation
   PAS_chr3_0763_misf -> PAS_chr3_0763_misf2  (endoplasmic reticulum)

6795. PAS chr3 0763 cycle accumulation sec acc kar2p complex (PAS_chr3_0763_cycle_accumulation_sec_acc_Kar2p_complex)
   70 ATP + 70 H2O + PAS_chr3_0763_misf2 -> 70 ADP + 70 Phosphate + 70 H+ + PAS_chr3_0763_misfolding_acc  (endoplasmic reticulum)

6796. PAS chr3 0763 ERAD sec Dsk2p Rad23p Uba1p complex (PAS_chr3_0763_ERAD7C_sec_Dsk2p_Rad23p_Uba1p_complex)
   PAS_chr3_0763_misf_G6 -> PAS_chr3_0763_misfolding  (cytoplasm)

6797. PAS_chr3_0763_degradation_misfolding_c
   PAS_chr3_0763_misfolding -> PAS_chr3_0763_subunit  (cytoplasm)

6798. r_PAS_chr3_0763_subunit_degradation
   335 H2O + 335 ATP + PAS_chr3_0763_subunit -> 335 H+ + 335 Phosphate + 7 L-Glutamine + 5 L-Glutamate + 335 ADP + 9 L-Methionine + 13 L-Serine + 40 L-Alanine + 4 L-Aspartate + 28 Glycine + 11 L-Asparagine + 10 L-Arginine + 8 L-Tryptophan + 20 L-Phenylalanine + 3 L-Lysine + 10 L-Tyrosine + 14 L-Threonine + 2 L-Cysteine + 23 L-Leucine + 4 L-Histidine + 14 L-Valine + 14 L-Proline + 20 L-Isoleucine  (cytoplasm)

6799. PAS_chr3_0763_COPII_TransM_ERGL1B_sec_Sec12p_Sar1p_Sec23p_Sec24p_Bet1p_Bos1p_complex Pre budding complex forming for soluble proteins (PAS_chr3_0763_COPII_TransM_ERGL1B_sec_Sec12p_Sar1p_Sec23p_Sec24p_Bet1p_Bos1p_complex)
   H2O + GTP + PAS_chr3_0763 -> Phosphate + H+ + GDP + PAS_chr3_0763_COP_coated  (endoplasmic reticulum)

6800. PAS_chr3_0763_COPII_TransM_ERGL1B_sec_Sec12p_Sar1p_Shl23p_Lst1p_Bet1p_Bos1p_complex Pre budding complex forming for soluble proteins (PAS_chr3_0763_COPII_TransM_ERGL1B_sec_Sec12p_Sar1p_Shl23p_Lst1p_Bet1p_Bos1p_complex)
   H2O + GTP + PAS_chr3_0763 -> Phosphate + H+ + GDP + PAS_chr3_0763_COP_coated  (endoplasmic reticulum)

6801. PAS_chr3_0763 Mature (PAS_chr3_0763_Mature)
   PAS_chr3_0763 -> PAS_chr3_0763_mature  (Golgi)

6802. PAS_chr3_0765 folding into n (PAS_chr3_0765_folding_n)
   PAS_chr3_0765_peptide -> PAS_chr3_0765_folding  (nucleus)

6803. PAS_chr3_0765 Misfolding (PAS_chr3_0765_misfold_n)
   PAS_chr3_0765_folding -> PAS_chr3_0765_misfolding  (nucleus)

6804. PAS_chr3_0765 Misfolding (PAS_chr3_0765_degradation_misfolding_n)
   PAS_chr3_0765_misfolding -> PAS_chr3_0765_subunit  (nucleus)

6805. PAS_chr3_0769_degradation_misfolding_c
   PAS_chr3_0769_misfolding -> PAS_chr3_0769_subunit  (cytoplasm)

6806. r_PAS_chr3_0769_subunit_degradation
   396 H2O + 396 ATP + PAS_chr3_0769_subunit -> 396 H+ + 396 Phosphate + 13 L-Glutamine + 12 L-Glutamate + 396 ADP + 14 L-Methionine + 33 L-Serine + 18 L-Alanine + 5 L-Aspartate + 18 Glycine + 16 L-Asparagine + 11 L-Arginine + 5 L-Tryptophan + 18 L-Phenylalanine + 22 L-Lysine + 7 L-Tyrosine + 33 L-Threonine + 3 L-Cysteine + 19 L-Leucine + 2 L-Histidine + 24 L-Valine + 11 L-Proline + 22 L-Isoleucine  (cytoplasm)

6807. PAS chr3 0769 OG M1 M8 GLNG Golgi N linked glycosylation I sec Och1p complex (PAS_chr3_0769_GLNG_Golgi_N_linked_glycosylation_I_sec_Och1p_complex)
   GDP-D-mannose + PAS_chr3_0769_OG_M1_M8 -> GDP + PAS_chr3_0769_OG_M1_M8_GNG_G1  (Golgi)

6808. PAS chr3 0769 OG M1 M8 GLNG Golgi N linked glycosylation II sec MPOLI complex (PAS_chr3_0769_GLNG_Golgi_N_linked_glycosylation_II_sec_MPOLI_complex)
   1.8 GDP-D-mannose + PAS_chr3_0769_OG_M1_M8_GNG_G1 -> 1.8 GDP + PAS_chr3_0769_OG_M1_M8_GNG_G2  (Golgi)

6809. PAS chr3 0769 OG M1 M8 GLNG Golgi N linked glycosylation III sec MPoLII complex (PAS_chr3_0769_GLNG_Golgi_N_linked_glycosylation_III_sec_MPoLII_complex)
   6 GDP-D-mannose + PAS_chr3_0769_OG_M1_M8_GNG_G2 -> 6 GDP + PAS_chr3_0769_OG_M1_M8_GNG_G3  (Golgi)

6810. PAS chr3 0769 OG M1 M8 GLNG Golgi N linked glycosylation II sec Mnn2pA complex (PAS_chr3_0769_GLNG_Golgi_N_linked_glycosylation_II_sec_Mnn2pA_complex)
   0.2 GDP-D-mannose + PAS_chr3_0769_OG_M1_M8_GNG_G3 -> 0.2 GDP + PAS_chr3_0769_OG_M1_M8_GNG_G4  (Golgi)

6811. PAS chr3 0769 OG M1 M8 GNG G4 GLOG Golgi O linked manosylation I sec KTR complex (PAS_chr3_0769_GLOG_Golgi_O_linked_manosylation_I_sec_KTR_complex)
   6 GDP-D-mannose + PAS_chr3_0769_OG_M1_M8_GNG_G4 -> 6 GDP + PAS_chr3_0769_OG_M1_M8_GNG_G4_GOG_G1  (Golgi)

6812. PAS_chr3_0769_OG_M1_M8_GNG_G4_GOG_G1 Mature (PAS_chr3_0769_Mature)
   PAS_chr3_0769_OG_M1_M8_GNG_G4_GOG_G1 -> PAS_chr3_0769_OG_M1_M8_GNG_G4_GOG_G1_mature  (Golgi)

6813. PAS chr3 0769 OG M1 M8 GLNG Golgi N linked glycosylation II sec Mnn2pB complex (PAS_chr3_0769_GLNG_Golgi_N_linked_glycosylation_II_sec_Mnn2pB_complex)
   0.2 GDP-D-mannose + PAS_chr3_0769_OG_M1_M8_GNG_G3 -> 0.2 GDP + PAS_chr3_0769_OG_M1_M8_GNG_G4  (Golgi)

6814. PAS chr3 0769 OG M1 M8 GLNG Golgi N linked glycosylation II sec Mnn2pC complex (PAS_chr3_0769_GLNG_Golgi_N_linked_glycosylation_II_sec_Mnn2pC_complex)
   0.2 GDP-D-mannose + PAS_chr3_0769_OG_M1_M8_GNG_G3 -> 0.2 GDP + PAS_chr3_0769_OG_M1_M8_GNG_G4  (Golgi)

6815. PAS_chr3_0799 folding into m (PAS_chr3_0799_folding_m)
   PAS_chr3_0799_peptide -> PAS_chr3_0799_folding  (mitochondrion)

6816. PAS_chr3_0799 Misfolding (PAS_chr3_0799_misfold_m)
   PAS_chr3_0799_folding -> PAS_chr3_0799_misfolding  (mitochondrion)

6817. PAS_chr3_0799 Misfolding (PAS_chr3_0799_degradation_misfolding_m)
   PAS_chr3_0799_misfolding -> PAS_chr3_0799_subunit  (mitochondrion)

6818. PAS_chr3_0808 folding into m (PAS_chr3_0808_folding_m)
   PAS_chr3_0808_peptide -> PAS_chr3_0808_folding  (mitochondrion)

6819. PAS_chr3_0808 Misfolding (PAS_chr3_0808_misfold_m)
   PAS_chr3_0808_folding -> PAS_chr3_0808_misfolding  (mitochondrion)

6820. PAS_chr3_0808 Misfolding (PAS_chr3_0808_degradation_misfolding_m)
   PAS_chr3_0808_misfolding -> PAS_chr3_0808_subunit  (mitochondrion)

6821. PAS_chr3_0819 folding into m (PAS_chr3_0819_folding_m)
   PAS_chr3_0819_peptide -> PAS_chr3_0819_folding  (mitochondrion)

6822. PAS_chr3_0819 Misfolding (PAS_chr3_0819_misfold_m)
   PAS_chr3_0819_folding -> PAS_chr3_0819_misfolding  (mitochondrion)

6823. PAS_chr3_0819 Misfolding (PAS_chr3_0819_degradation_misfolding_m)
   PAS_chr3_0819_misfolding -> PAS_chr3_0819_subunit  (mitochondrion)

6824. PAS chr3 0821 ERAD misfold sec Kar2p complex (PAS_chr3_0821_misfold_ERAD_sec_Kar2p_complex)
   7 ATP + 7 H2O + PAS_chr3_0821 -> 7 ADP + 7 Phosphate + 7 H+ + PAS_chr3_0821_misf  (endoplasmic reticulum)

6825. PAS_chr3_0821_ERAD2B
   PAS_chr3_0821_misf -> PAS_chr3_0821_misf_G1  (endoplasmic reticulum)

6826. PAS_chr3_0821_ER no real function3 (PAS_chr3_0821_ERAD3B)
   PAS_chr3_0821_misf_G1 -> PAS_chr3_0821_misf_G2  (endoplasmic reticulum)

6827. PAS_chr3_0821_ER no real function4 (PAS_chr3_0821_ERAD4B)
   PAS_chr3_0821_misf_G2 -> PAS_chr3_0821_misf_G3  (endoplasmic reticulum)

6828. PAS chr3 0821 GPImisfoldII (PAS_chr3_0821_ERAD5B)
   PAS_chr3_0821_misf_G3 -> PAS_chr3_0821_misf_G4  (endoplasmic reticulum)

6829. PAS chr3 0821 sec Ubc6p Ubc7p Hrd1p Hrd3p Der1p complex (PAS_chr3_0821_ERADM_sec_Ubc6p_Ubc7p_Hrd1p_Hrd3p_Der1p_complex)
   PAS_chr3_0821_misf_G4 -> PAS_chr3_0821_misf_G5  (endoplasmic reticulum)

6830. PAS_chr3_0821_ERADM2_sec_Ubc6p_Ubc7p_Doa10p_complex
   PAS_chr3_0821_misf_G4 -> PAS_chr3_0821_misf_G5  (endoplasmic reticulum)

6831. PAS_chr3_0821_cycle_accumulation
   PAS_chr3_0821_misf -> PAS_chr3_0821_misf2  (endoplasmic reticulum)

6832. PAS chr3 0821 cycle accumulation sec acc kar2p complex (PAS_chr3_0821_cycle_accumulation_sec_acc_Kar2p_complex)
   70 ATP + 70 H2O + PAS_chr3_0821_misf2 -> 70 ADP + 70 Phosphate + 70 H+ + PAS_chr3_0821_misfolding_acc  (endoplasmic reticulum)

6833. PAS chr3 0821 ERAD sec Dsk2p Rad23p Uba1p complex (PAS_chr3_0821_ERAD7C_sec_Dsk2p_Rad23p_Uba1p_complex)
   PAS_chr3_0821_misf_G6 -> PAS_chr3_0821_misfolding  (cytoplasm)

6834. PAS_chr3_0821_degradation_misfolding_c
   PAS_chr3_0821_misfolding -> PAS_chr3_0821_subunit  (cytoplasm)

6835. r_PAS_chr3_0821_subunit_degradation
   310 H2O + 310 ATP + PAS_chr3_0821_subunit -> 310 H+ + 310 Phosphate + 6 L-Glutamine + 2 L-Glutamate + 310 ADP + 8 L-Methionine + 21 L-Serine + 9 L-Alanine + 9 L-Aspartate + 7 Glycine + 10 L-Asparagine + 8 L-Arginine + 5 L-Tryptophan + 25 L-Phenylalanine + 13 L-Lysine + 21 L-Tyrosine + 11 L-Threonine + 2 L-Cysteine + 38 L-Leucine + 4 L-Histidine + 18 L-Valine + 6 L-Proline + 17 L-Isoleucine  (cytoplasm)

6836. PAS_chr3_0821_COPII_TransM_ERGL1B_sec_Sec12p_Sar1p_Sec23p_Sec24p_Bet1p_Bos1p_complex Pre budding complex forming for soluble proteins (PAS_chr3_0821_COPII_TransM_ERGL1B_sec_Sec12p_Sar1p_Sec23p_Sec24p_Bet1p_Bos1p_complex)
   H2O + GTP + PAS_chr3_0821 -> Phosphate + H+ + GDP + PAS_chr3_0821_COP_coated  (endoplasmic reticulum)

6837. PAS_chr3_0821_COPII_TransM_ERGL1B_sec_Sec12p_Sar1p_Shl23p_Lst1p_Bet1p_Bos1p_complex Pre budding complex forming for soluble proteins (PAS_chr3_0821_COPII_TransM_ERGL1B_sec_Sec12p_Sar1p_Shl23p_Lst1p_Bet1p_Bos1p_complex)
   H2O + GTP + PAS_chr3_0821 -> Phosphate + H+ + GDP + PAS_chr3_0821_COP_coated  (endoplasmic reticulum)

6838. PAS_chr3_0821 Mature (PAS_chr3_0821_Mature)
   PAS_chr3_0821 -> PAS_chr3_0821_mature  (Golgi)

6839. PAS_chr3_0822_degradation_misfolding_c
   PAS_chr3_0822_misfolding -> PAS_chr3_0822_subunit  (cytoplasm)

6840. r_PAS_chr3_0822_subunit_degradation
   1110 H2O + 1110 ATP + PAS_chr3_0822_subunit -> 1110 H+ + 1110 Phosphate + 22 L-Glutamine + 41 L-Glutamate + 1110 ADP + 18 L-Methionine + 75 L-Serine + 29 L-Alanine + 49 L-Aspartate + 40 Glycine + 61 L-Asparagine + 42 L-Arginine + 11 L-Tryptophan + 40 L-Phenylalanine + 73 L-Lysine + 45 L-Tyrosine + 42 L-Threonine + 6 L-Cysteine + 120 L-Leucine + 11 L-Histidine + 31 L-Valine + 27 L-Proline + 72 L-Isoleucine  (cytoplasm)

6841. PAS chr3 0822 M8 GLNG Golgi N linked glycosylation I sec Och1p complex (PAS_chr3_0822_GLNG_Golgi_N_linked_glycosylation_I_sec_Och1p_complex)
   3 GDP-D-mannose + PAS_chr3_0822_M8 -> 3 GDP + PAS_chr3_0822_M8_GNG_G1  (Golgi)

6842. PAS chr3 0822 M8 GLNG Golgi N linked glycosylation II sec MPOLI complex (PAS_chr3_0822_GLNG_Golgi_N_linked_glycosylation_II_sec_MPOLI_complex)
   5.4 GDP-D-mannose + PAS_chr3_0822_M8_GNG_G1 -> 5.4 GDP + PAS_chr3_0822_M8_GNG_G2  (Golgi)

6843. PAS chr3 0822 M8 GLNG Golgi N linked glycosylation III sec MPoLII complex (PAS_chr3_0822_GLNG_Golgi_N_linked_glycosylation_III_sec_MPoLII_complex)
   18 GDP-D-mannose + PAS_chr3_0822_M8_GNG_G2 -> 18 GDP + PAS_chr3_0822_M8_GNG_G3  (Golgi)

6844. PAS chr3 0822 M8 GLNG Golgi N linked glycosylation II sec Mnn2pA complex (PAS_chr3_0822_GLNG_Golgi_N_linked_glycosylation_II_sec_Mnn2pA_complex)
   0.6 GDP-D-mannose + PAS_chr3_0822_M8_GNG_G3 -> 0.6 GDP + PAS_chr3_0822_M8_GNG_G4  (Golgi)

6845. PAS_chr3_0822_M8_GNG_G4 Mature (PAS_chr3_0822_Mature)
   PAS_chr3_0822_M8_GNG_G4 -> PAS_chr3_0822_M8_GNG_G4_mature  (Golgi)

6846. PAS chr3 0822 M8 GLNG Golgi N linked glycosylation II sec Mnn2pB complex (PAS_chr3_0822_GLNG_Golgi_N_linked_glycosylation_II_sec_Mnn2pB_complex)
   0.6 GDP-D-mannose + PAS_chr3_0822_M8_GNG_G3 -> 0.6 GDP + PAS_chr3_0822_M8_GNG_G4  (Golgi)

6847. PAS chr3 0822 M8 GLNG Golgi N linked glycosylation II sec Mnn2pC complex (PAS_chr3_0822_GLNG_Golgi_N_linked_glycosylation_II_sec_Mnn2pC_complex)
   0.6 GDP-D-mannose + PAS_chr3_0822_M8_GNG_G3 -> 0.6 GDP + PAS_chr3_0822_M8_GNG_G4  (Golgi)

6848. PAS_chr3_0824 folding into m (PAS_chr3_0824_folding_m)
   PAS_chr3_0824_peptide -> PAS_chr3_0824_folding  (mitochondrion)

6849. PAS_chr3_0824 Misfolding (PAS_chr3_0824_misfold_m)
   PAS_chr3_0824_folding -> PAS_chr3_0824_misfolding  (mitochondrion)

6850. PAS_chr3_0824 Misfolding (PAS_chr3_0824_degradation_misfolding_m)
   PAS_chr3_0824_misfolding -> PAS_chr3_0824_subunit  (mitochondrion)

6851. PAS_chr3_0831 folding into m (PAS_chr3_0831_folding_m)
   PAS_chr3_0831_peptide -> PAS_chr3_0831_folding  (mitochondrion)

6852. PAS_chr3_0831 Misfolding (PAS_chr3_0831_misfold_m)
   PAS_chr3_0831_folding -> PAS_chr3_0831_misfolding  (mitochondrion)

6853. PAS_chr3_0831 Misfolding (PAS_chr3_0831_degradation_misfolding_m)
   PAS_chr3_0831_misfolding -> PAS_chr3_0831_subunit  (mitochondrion)

6854. PAS_chr3_0845 folding into m (PAS_chr3_0845_folding_m)
   PAS_chr3_0845_peptide -> PAS_chr3_0845_folding  (mitochondrion)

6855. PAS_chr3_0845 Misfolding (PAS_chr3_0845_misfold_m)
   PAS_chr3_0845_folding -> PAS_chr3_0845_misfolding  (mitochondrion)

6856. PAS_chr3_0845 Misfolding (PAS_chr3_0845_degradation_misfolding_m)
   PAS_chr3_0845_misfolding -> PAS_chr3_0845_subunit  (mitochondrion)

6857. PAS chr3 0859 ERAD misfold sec Kar2p complex (PAS_chr3_0859_misfold_ERAD_sec_Kar2p_complex)
   5 ATP + 5 H2O + PAS_chr3_0859 -> 5 ADP + 5 Phosphate + 5 H+ + PAS_chr3_0859_misf  (endoplasmic reticulum)

6858. PAS_chr3_0859_ERAD2B
   PAS_chr3_0859_misf -> PAS_chr3_0859_misf_G1  (endoplasmic reticulum)

6859. PAS_chr3_0859_ER no real function3 (PAS_chr3_0859_ERAD3B)
   PAS_chr3_0859_misf_G1 -> PAS_chr3_0859_misf_G2  (endoplasmic reticulum)